One subsystem of gapfilled_cpd15540_c0 (C-CoMP-STC/GEM-mit1002), a genome-scale metabolic model of an organism or community that the file does not name: 17 reactions and 18 genes.
The model file names no subsystems; reactions are grouped by the subsystem or pathway that their identifiers have in BiGG, VMH, KEGG or MetaCyc, so a group may be only a fragment of its pathway.

1. 5,6,7,8-tetrahydrobiopterin:NAD+ oxidoreductase, EC 1.5.1.34, 1.6.99.7
   NADH + H+ + Dihydrobiopterin <-> NAD + Tetrahydrobiopterin  (cytosol)
   Genes: 826

2. 5,6,7,8-tetrahydrobiopterin:NADP+ oxidoreductase, EC 1.5.1.34
   NADPH + H+ + Dihydrobiopterin <-> NADP + Tetrahydrobiopterin  (cytosol)
   Genes: 826

3. chorismate:L-glutamine aminotransferase, EC 2.6.1.85
   L-Glutamine + Chorismate <-> L-Glutamate + ADC  (cytosol)
   Genes: 1929 or 423

4. 7,8-dihydropteroate:L-glutamate ligase (ADP-forming), EC 6.3.2.12, 6.3.2.17
   ATP + L-Glutamate + Dihydropteroate -> ADP + Phosphate + H+ + Dihydrofolate  (cytosol)
   Genes: 2442 and 2442

5. Tetrahydrofolate:L-glutamate gamma-ligase (ADP-forming), EC 6.3.2.17
   ATP + L-Glutamate + Tetrahydrofolate -> ADP + Phosphate + H+ + THF-L-glutamate  (cytosol)
   Genes: 2442

6. 4-amino-4-deoxychorismate pyruvate-lyase, EC 4.1.3.38
   ADC -> Pyruvate + H+ + ABEE  (cytosol)
   Genes: 1667

7. 2-amino-4-hydroxy-6-hydroxymethyl-7,8-dihydropteridine-diphosphate:4-aminobenzoate 2-amino-4-hydroxydihydropteridine-6-methenyltransferase, EC 2.5.1.15
   ABEE + 2-Amino-4-hydroxy-6-hydroxymethyl-7-8-dihydropteridinediphosphate -> PPi + H+ + Dihydropteroate  (cytosol)
   Genes: 3572 or 721 or 1789

8. 2-amino-4-hydroxy-6-hydroxymethyl-7,8-dihydropteridine:4-aminobenzoate 2-amino-4-hydroxydihydropteridine-6-methenyltransferase, EC 2.5.1.15
   ABEE + 6-hydroxymethyl dihydropterin <-> H2O + Dihydropteroate  (cytosol)
   Genes: 3572 or 721 or 1789

9. GTP 8,9-hydrolase, EC 3.5.4.16
   H2O + GTP -> Formamidopyrimidine nucleoside triphosphate  (cytosol)
   Genes: 3740 or 3636

10. formamidopyrimidine nucleoside triphosphate amidohydrolase, EC 3.5.4.16
   H2O + Formamidopyrimidine nucleoside triphosphate <-> Formate + H+ + 2,5-Diaminopyrimidine nucleoside triphosphate  (cytosol)
   Genes: 3740 or 3636

11. 2,5-Diaminopyrimidine nucleoside triphosphate mutase, EC 3.5.4.16
   2,5-Diaminopyrimidine nucleoside triphosphate <-> 2,5-Diamino-6-(5'-triphosphoryl-3',4'-trihydroxy-2'-oxopentyl)- amino-4-oxopyrimidine  (cytosol)
   Genes: 3740 or 3636

12. 2-Amino-4-hydroxy-6-(erythro-1,2,3-trihydroxypropyl) dihydropteridine triphosphate hydrolase, EC 3.5.4.16
   2,5-Diamino-6-(5'-triphosphoryl-3',4'-trihydroxy-2'-oxopentyl)- amino-4-oxopyrimidine -> H2O + 7,8-Dihydroneopterin 3'-triphosphate  (cytosol)
   Genes: 3740 or 1893 or 3636

13. Dihydroneopterin triphosphate pyrophosphatase, EC 3.6.1.-, 3.6.1.67
   H2O + 7,8-Dihydroneopterin 3'-triphosphate -> PPi + 2 H+ + Dihydroneopterin phosphate  (cytosol)
   Genes: 1290

14. 2-Amino-4-hydroxy-6-(erythro-1,2,3-trihydroxypropyl) dihydropteridine triphosphate phosphohydrolase (alkaline optimum), EC 3.1.3.1
   3 H2O + 7,8-Dihydroneopterin 3'-triphosphate -> 3 Phosphate + 3 H+ + Dihydroneopterin  (cytosol)
   Genes: 2338 or 2948 or 2731 or 3489

15. 2-amino-4-hydroxy-6-(D-erythro-1,2,3-trihydroxypropyl)-7,8-dihydropteridine glycolaldehyde-lyase, EC 4.1.2.25
   Dihydroneopterin <-> Glycolaldehyde + 6-hydroxymethyl dihydropterin  (cytosol)
   Genes: 720

16. ATP:2-amino-4-hydroxy-6-hydroxymethyl-7,8-dihydropteridine 6'-pyrophosphotransferase, EC 2.7.6.3
   ATP + 6-hydroxymethyl dihydropterin -> AMP + H+ + 2-Amino-4-hydroxy-6-hydroxymethyl-7-8-dihydropteridinediphosphate  (cytosol)
   Genes: 3572 or 721

17. 7-aminomethyl-7-carbaguanine:NADP+ oxidoreductase, EC 1.7.1.13
   2 NADP + Base Q <-> 2 NADPH + 3 H+ + 7-Cyano-7-deazaguanine  (cytosol)
   Genes: 963

Genes: 3572, 721, 1789, 720, 1290, 3740, 1893, 3636, 2338, 2948, 2731, 3489, 826, 1667, 1929, 423, 2442, 963

Subsystem: Folate biosynthesis